Aminobenzoate degradation in Clostridium botulinum
Subsystem of 1491.662 (emmamglass/PATHGENN), a genome-scale metabolic model of Clostridium botulinum. It holds 5 reactions and 7 genes.
The model file names no subsystems; reactions are grouped by the subsystem or pathway that their identifiers have in BiGG, VMH, KEGG or MetaCyc, so a group may be only a fragment of its pathway.
The model names genes by KEGG entries, such as lagg:B0E33_10030. These are probably homologs, not this organism's own genes.

- Benzamide + H2O → NH3 + Benzoate in the cytosol. Acylamide aminohydrolase (EC 3.5.1.4), encoded by lagg:B0E33_10030 or vei:Veis_0353.
- (S)-Mandelate + FMN ⇌ Benzoylformate + FMNH2 in the cytosol. (S)-2-Hydroxy-2-Phenylacetate:Acceptor 2-Oxidoreductase (EC 1.1.99.31), encoded by bhm:D558_0941.
- Benzoyl phosphate + H2O → Phosphate + H+ + Benzoate in the cytosol. Benzoyl phosphate phosphohydrolase (EC 3.6.1.7), encoded by asx:CDL62_08255.
- 3-Hydroxy-5-oxohexanoate + Acetyl-CoA ⇌ 3-Hydroxy-5-oxohexanoyl-CoA + Acetate in the cytosol. 3-hydroxy-5-oxohexanoyl-CoA:acetate CoA-transferase (EC 2.8.3.-, 2.8.3.8), encoded by cby:CLM_3218 or cbb:CLD_1722.
- Vanillin + H2O + NAD ⇌ Vanillate + NADH + 2 H+ in the cytosol. vanillin:NAD oxidoreductase (EC 1.2.1.67), encoded by phr:C6569_00880.